One subsystem of EMBL GEMs Mycobacterium smegmatis str MC2 155, a genome-scale metabolic model of Mycobacterium smegmatis str MC2 155: 4 reactions and 1 gene.
The model file names no subsystems; reactions are grouped by the subsystem or pathway that their identifiers have in BiGG, VMH, KEGG or MetaCyc, so a group may be only a fragment of its pathway.

1. DCPDPS
   Farnesyl diphosphate + 7 Isopentenyl diphosphate => 7 Diphosphate + (E,E,E,E,E,E,E,Z,Z) Decaprenyl diphosphate  (cytosol)

2. UDPDPS2
   Isopentenyl diphosphate + (E,E,E,E,E,E,E,Z,Z) Decaprenyl diphosphate => Diphosphate + Undecaprenyl diphosphate  (cytosol)
   Genes: YP_888762.1

3. Decaprenyl synthase, EC 2.5.1.91
   Farnesyl diphosphate + 7 Isopentenyl diphosphate => 7 Diphosphate + All trans Decaprenyl diphosphate  (cytosol)

4. Undecaprenyl-diphosphate synthase
   Isopentenyl diphosphate + All trans Decaprenyl diphosphate => Diphosphate + Undecaprenyl diphosphate  (cytosol)
   Genes: YP_888762.1

Subsystem: Polyprenyl Metabolism